One subsystem of BGN4_eu (carrascomj/mmodes), a genome-scale metabolic model of Bifidobacterium bifidum BGN4: 3 reactions and 2 genes.
The model file names no subsystems; reactions are grouped by the subsystem or pathway that their identifiers have in BiGG, VMH, KEGG or MetaCyc, so a group may be only a fragment of its pathway.

reaction | equation | compartment | EC | gene rule | PMID
4-amino-5-hydroxymethyl-2-methylpyrimidine synthetase | 5-amino-1-(5-phospho-D-ribosyl)imidazole + H2O -> 4-Amino-5-hydroxymethyl-2-methylpyrimidine + glycolaldehyde + 0.5 O2 + phosphate | cytosol | - | 484020.6.peg.465 | -
Thiamin pyrophosphokinase (EC 2.7.6.2) | ATP + Thiamin -> AMP + H+ + Thiamine diphosphate | cytosol | 4.2.3.1 | 484020.6.peg.583 | -
thiaminase | H2O + Thiamin -> 4-Amino-5-hydroxymethyl-2-methylpyrimidine + 4-Methyl-5-(2-hydroxyethyl)-thiazole + H+ | cytosol | 3.5.99.2 | - | -

Genes: 484020.6.peg.465, 484020.6.peg.583

Subsystem: Thiamine metabolism